One subsystem of S36_minglc_871_04-11-2021 (andreas-wagner-uzh/community-assembly-2022), a genome-scale metabolic model of an organism or community that the file does not name: 3 reactions.
The model file names no subsystems; reactions are grouped by the subsystem or pathway that their identifiers have in BiGG, VMH, KEGG or MetaCyc, so a group may be only a fragment of its pathway.

- NADPH + H+ + 3oodcoa → NADP + 3hodcoa in the cytosol. rxn07573, no gene assigned.
- 3hodcoa → H2O + od2coa in the cytosol. enoyl-coa hydratase (c18:0), no gene assigned.
- NADPH + H+ + od2coa → NADP + stcoa in the cytosol. rxn07575, no gene assigned.

Subsystem: Biosynthesis of unsaturated fatty acids